blankName (saracardoso/Metabolic_Models): Transport reactions (part 13 of 21)
Organism: Homo sapiens
4034 reactions and 586 genes.

2349. MAR09778
   lignocerate [lysosome] => lignocerate [cytosol] Closed in the default model.

2350. MAR09779
   linoleate [lysosome] => linoleate [cytosol] Closed in the default model.

2351. MAR09780
   linolenate [lysosome] => linolenate [cytosol] Closed in the default model.

2352. MAR09781
   margaric acid [lysosome] => margaric acid [cytosol] Closed in the default model.

2353. MAR09782
   mead acid [lysosome] => mead acid [cytosol] Closed in the default model.

2354. MAR09783
   myristic acid [lysosome] => myristic acid [cytosol] Closed in the default model.

2355. MAR09784
   nervonic acid [lysosome] => nervonic acid [cytosol] Closed in the default model.

2356. MAR00339
   ATP [cytosol] + H2O [cytosol] + nervonic acid [cytosol] => ADP [cytosol] + H+ [cytosol] + nervonic acid [extracellular] + Pi [cytosol]
   Genes: ABCA1 Closed in the default model.

2357. MAR00336
   nervonic acid [extracellular] => nervonic acid [cytosol]
   Genes: SLC27A6 or FABP3 or SLC27A1 or CD36 or SLC27A3 or FABP2 or FABP1 or FABP7 or FABP5 or SLC27A4 or FABP6 or FABP4 or FABP12 or FABP9

2358. MAR08947, EC 6.2.1.-
   Na+ [extracellular] + nervonic acid [extracellular] => Na+ [cytosol] + nervonic acid [cytosol]
   Genes: SLC27A6 or SLC27A1 or SLC27A3 or SLC27A4 Closed in the default model.

2359. Transport of 15-Tetracosenoate, Diffusion (MAR11581)
   ATP [cytosol] + H2O [cytosol] + nervonic acid [extracellular] => ADP [cytosol] + H+ [cytosol] + nervonic acid [cytosol] + Pi [cytosol]
   Genes: SLC27A5 or SLC27A6 or SLC27A1 or SLC27A2 or SLC27A3 or SLC27A4
   Evidence: PMID 16868315, 17901542, 16357361, 17495600 Closed in the default model.

2360. MAR09785
   nonadecylic acid [lysosome] => nonadecylic acid [cytosol] Closed in the default model.

2361. MAR00281
   ATP [cytosol] + H2O [cytosol] + nonadecylic acid [cytosol] => ADP [cytosol] + H+ [cytosol] + nonadecylic acid [extracellular] + Pi [cytosol]
   Genes: ABCA1 Closed in the default model.

2362. MAR00278
   nonadecylic acid [extracellular] => nonadecylic acid [cytosol]
   Genes: SLC27A6 or FABP3 or SLC27A1 or CD36 or SLC27A3 or FABP2 or FABP1 or FABP7 or FABP5 or SLC27A4 or FABP6 or FABP4 or FABP12 or FABP9

2363. MAR09786
   oleate [lysosome] => oleate [cytosol] Closed in the default model.

2364. MAR00265
   ATP [cytosol] + H2O [cytosol] + oleate [cytosol] => ADP [cytosol] + H+ [cytosol] + oleate [extracellular] + Pi [cytosol]
   Genes: ABCA1
   Evidence: PMID 16858612

2365. MAR00262
   oleate [extracellular] => oleate [cytosol]
   Genes: SLC27A6 or FABP3 or SLC27A1 or CD36 or SLC27A3 or FABP2 or FABP1 or FABP7 or FABP5 or SLC27A4 or FABP6 or FABP4 or FABP12 or FABP9
   Evidence: PMID 12883891, 12856180, 11023036, 1554704, 18021224, 4553030, 793184, 8725559, 8781017, 12739169 Closed in the default model.

2366. MAR08940, EC 6.2.1.-
   Na+ [extracellular] + oleate [extracellular] => Na+ [cytosol] + oleate [cytosol]
   Genes: SLC27A6 or SLC27A1 or SLC27A3 or SLC27A4 Closed in the default model.

2367. Uptake of Octadecenoate (MAR07156)
   ATP [cytosol] + CoA [cytosol] + oleate [extracellular] => AMP [cytosol] + oleoyl-CoA [cytosol] + PPi [cytosol]
   Genes: SLC27A4
   Evidence: PMID 10518211, 20086080, 12856180, 26635907 Closed in the default model.

2368. Fatty Acid Intracellular Transport (MAR01562)
   oleoyl-CoA [cytosol] <=> oleoyl-CoA [peroxisome]

2369. Postulated Transport Reaction (MAR02377), EC 2.3.1.86
   oleoyl-CoA [cytosol] => oleoyl-CoA [mitochondria] Closed in the default model.

2370. MAR09787
   omega-3-arachidonic acid [lysosome] => omega-3-arachidonic acid [cytosol] Closed in the default model.

2371. MAR00359
   ATP [cytosol] + H2O [cytosol] + omega-3-arachidonic acid [cytosol] => ADP [cytosol] + H+ [cytosol] + omega-3-arachidonic acid [extracellular] + Pi [cytosol]
   Genes: ABCA1 Closed in the default model.

2372. MAR00356
   omega-3-arachidonic acid [extracellular] => omega-3-arachidonic acid [cytosol]
   Genes: SLC27A6 or FABP3 or SLC27A1 or CD36 or SLC27A3 or FABP2 or FABP1 or FABP7 or FABP5 or SLC27A4 or FABP6 or FABP4 or FABP12 or FABP9

2373. MAR09788
   palmitate [lysosome] => palmitate [cytosol] Closed in the default model.

2374. MAR09789
   palmitolate [lysosome] => palmitolate [cytosol] Closed in the default model.

2375. MAR09790
   pentadecylic acid [lysosome] => pentadecylic acid [cytosol] Closed in the default model.

2376. MAR00215
   ATP [cytosol] + H2O [cytosol] + pentadecylic acid [cytosol] => ADP [cytosol] + H+ [cytosol] + pentadecylic acid [extracellular] + Pi [cytosol]
   Genes: ABCA1 Closed in the default model.

2377. MAR00212
   pentadecylic acid [extracellular] => pentadecylic acid [cytosol]
   Genes: SLC27A6 or FABP3 or SLC27A1 or CD36 or SLC27A3 or FABP2 or FABP1 or FABP7 or FABP5 or SLC27A4 or FABP6 or FABP4 or FABP12 or FABP9

2378. MAR09791
   physeteric acid [lysosome] => physeteric acid [cytosol] Closed in the default model.

2379. MAR00211
   ATP [cytosol] + H2O [cytosol] + physeteric acid [cytosol] => ADP [cytosol] + H+ [cytosol] + physeteric acid [extracellular] + Pi [cytosol]
   Genes: ABCA1

2380. MAR00208
   physeteric acid [extracellular] => physeteric acid [cytosol]
   Genes: SLC27A6 or FABP3 or SLC27A1 or CD36 or SLC27A3 or FABP2 or FABP1 or FABP7 or FABP5 or SLC27A4 or FABP6 or FABP4 or FABP12 or FABP9 Closed in the default model.

2381. MAR09792
   stearate [lysosome] => stearate [cytosol] Closed in the default model.

2382. MAR00253
   ATP [cytosol] + H2O [cytosol] + stearate [cytosol] => ADP [cytosol] + H+ [cytosol] + Pi [cytosol] + stearate [extracellular]
   Genes: ABCA1
   Evidence: PMID 16858612

2383. MAR00248
   stearate [extracellular] => stearate [cytosol]
   Genes: SLC27A6 or FABP3 or SLC27A1 or CD36 or SLC27A3 or FABP2 or FABP1 or FABP7 or FABP5 or SLC27A4 or FABP6 or FABP4 or FABP12 or FABP9
   Evidence: PMID 12883891, 12856180, 11023036, 1554704, 18021224, 4553030, 793184, 8725559, 8781017, 12739169 Closed in the default model.

2384. MAR08941, EC 6.2.1.-
   Na+ [extracellular] + stearate [extracellular] => Na+ [cytosol] + stearate [cytosol]
   Genes: SLC27A6 or SLC27A1 or SLC27A3 or SLC27A4 Closed in the default model.

2385. Uptake of Octadecanoate (N-C18:0) (MAR08983)
   ATP [cytosol] + CoA [cytosol] + stearate [extracellular] => AMP [cytosol] + PPi [cytosol] + stearoyl-CoA [cytosol]
   Evidence: PMID 10518211, 20086080, 12856180, 26635907 Closed in the default model.

2386. Fatty Acid Intracellular Transport (MAR01719), EC 2.4.99.7
   stearoyl-CoA [cytosol] => stearoyl-CoA [peroxisome] Closed in the default model.

2387. Transport of Stearoyl Coenzyme A from Cytosol to Peroxisomes (MAR06812)
   ATP [cytosol] + H2O [cytosol] + stearoyl-CoA [cytosol] => ADP [cytosol] + H+ [cytosol] + Pi [cytosol] + stearoyl-CoA [peroxisome]
   Genes: ABCD1 Closed in the default model.

2388. MAR09793
   stearidonic acid [lysosome] => stearidonic acid [cytosol]
   Genes: SLC27A5 Closed in the default model.

2389. MAR00355
   ATP [cytosol] + H2O [cytosol] + stearidonic acid [cytosol] => ADP [cytosol] + H+ [cytosol] + Pi [cytosol] + stearidonic acid [extracellular]
   Genes: ABCA1 Closed in the default model.

2390. MAR00352
   stearidonic acid [extracellular] => stearidonic acid [cytosol]
   Genes: SLC27A6 or FABP3 or SLC27A1 or CD36 or SLC27A3 or FABP2 or FABP1 or FABP7 or FABP5 or SLC27A4 or FABP6 or FABP4 or FABP12 or FABP9

2391. MAR09794
   tricosanoic acid [lysosome] => tricosanoic acid [cytosol] Closed in the default model.

2392. MAR00329
   ATP [cytosol] + H2O [cytosol] + tricosanoic acid [cytosol] => ADP [cytosol] + H+ [cytosol] + Pi [cytosol] + tricosanoic acid [extracellular]
   Genes: ABCA1

2393. MAR00326
   tricosanoic acid [extracellular] => tricosanoic acid [cytosol]
   Genes: SLC27A6 or FABP3 or SLC27A1 or CD36 or SLC27A3 or FABP2 or FABP1 or FABP7 or FABP5 or SLC27A4 or FABP6 or FABP4 or FABP12 or FABP9 Closed in the default model.

2394. MAR09795
   tridecylic acid [lysosome] => tridecylic acid [cytosol] Closed in the default model.

2395. MAR00194
   ATP [cytosol] + H2O [cytosol] + tridecylic acid [cytosol] => ADP [cytosol] + H+ [cytosol] + Pi [cytosol] + tridecylic acid [extracellular]
   Genes: ABCA1

2396. MAR00191
   tridecylic acid [extracellular] => tridecylic acid [cytosol]
   Genes: SLC27A6 or FABP3 or SLC27A1 or CD36 or SLC27A3 or FABP2 or FABP1 or FABP7 or FABP5 or SLC27A4 or FABP6 or FABP4 or FABP12 or FABP9 Closed in the default model.

2397. MAR09796
   ximenic acid [lysosome] => ximenic acid [cytosol] Closed in the default model.

2398. MAR00347
   ATP [cytosol] + H2O [cytosol] + ximenic acid [cytosol] => ADP [cytosol] + H+ [cytosol] + Pi [cytosol] + ximenic acid [extracellular]
   Genes: ABCA1 Closed in the default model.

2399. MAR00344
   ximenic acid [extracellular] => ximenic acid [cytosol]
   Genes: SLC27A6 or FABP3 or SLC27A1 or CD36 or SLC27A3 or FABP2 or FABP1 or FABP7 or FABP5 or SLC27A4 or FABP6 or FABP4 or FABP12 or FABP9

2400. MAR00731
   ceramide pool [cytosol] => ceramide pool [Golgi apparatus]
   Genes: CERT1 Closed in the default model.

2401. MAR00732
   CoA [cytosol] <=> CoA [Golgi apparatus]

2402. MAR00918
   UDP-galactose [cytosol] + UMP [Golgi apparatus] <=> UDP-galactose [Golgi apparatus] + UMP [cytosol]
   Genes: SLC35A3 or SLC35D2 or SLC35B4 or SLC35D2-HSD17B3

2403. MAR07715
   UMP [cytosol] => UMP [lysosome] Closed in the default model.

2404. MAR07204
   UDP-glucuronate [cytosol] + UMP [Golgi apparatus] <=> UDP-glucuronate [Golgi apparatus] + UMP [cytosol]

2405. MAR07433
   UDP-N-acetyl-D-galactosamine [cytosol] + UMP [Golgi apparatus] <=> UDP-N-acetyl-D-galactosamine [Golgi apparatus] + UMP [cytosol]
   Genes: SLC35A2

2406. MAR07434
   UDP-N-acetylglucosamine [cytosol] + UMP [Golgi apparatus] <=> UDP-N-acetylglucosamine [Golgi apparatus] + UMP [cytosol]
   Genes: SLC35D2 or SLC35D2-HSD17B3

2407. MAR04879
   UDP-glucose [cytosol] + UMP [endoplasmic reticulum] <=> UDP-glucose [endoplasmic reticulum] + UMP [cytosol]
   Evidence: PMID 9759482

2408. MAR04880
   UDP-glucuronate [cytosol] + UMP [endoplasmic reticulum] <=> UDP-glucuronate [endoplasmic reticulum] + UMP [cytosol]
   Genes: SLC35D1
   Evidence: PMID 9759482

2409. MAR08859
   UMP [cytosol] => UMP [endoplasmic reticulum] Closed in the default model.

2410. MAR04881
   UDP-N-acetylglucosamine [cytosol] + UMP [endoplasmic reticulum] => UDP-N-acetylglucosamine [endoplasmic reticulum] + UMP [cytosol]
   Genes: SLC35D2 or SLC35D2-HSD17B3
   Evidence: PMID 12759756, 17466261, 9759482

2411. MAR06385
   UDP-galactose [cytosol] + UMP [endoplasmic reticulum] => UDP-galactose [endoplasmic reticulum] + UMP [cytosol]
   Genes: SLC35A2
   Evidence: PMID 12759756

2412. MAR04892
   H2O [cytosol] <=> H2O [Golgi apparatus]

2413. MAR04955
   disialyl-T antigen [Golgi apparatus] => disialyl-T antigen [cytosol] Closed in the default model.

2414. MAR07173
   disialyl-T antigen [cytosol] => disialyl-T antigen [extracellular] Closed in the default model.

2415. MAR07201
   Xyl-L-Ser-[protein] [endoplasmic reticulum] => Xyl-L-Ser-[protein] [Golgi apparatus]

2416. MAR07431
   [protein]-L-serine [cytosol] => [protein]-L-serine [Golgi apparatus] Closed in the default model.

2417. MAR07437
   sialyl-Tn antigen [Golgi apparatus] => sialyl-Tn antigen [cytosol] Closed in the default model.

2418. MAR07184
   sialyl-Tn antigen [cytosol] => sialyl-Tn antigen [extracellular] Closed in the default model.

2419. MAR07693
   CMP [Golgi apparatus] + CMP-N-acetylneuraminate [cytosol] <=> CMP [cytosol] + CMP-N-acetylneuraminate [Golgi apparatus]
   Genes: SLC35A1

2420. MAR07740
   PAPS [cytosol] <=> PAPS [Golgi apparatus]
   Genes: SLC35B2

2421. MAR07743
   GDP [cytosol] + H+ [cytosol] <=> GDP [Golgi apparatus] + H+ [Golgi apparatus]
   Genes: KPNA6 or XPO7 or XPO6

2422. MAR07793
   H+ [cytosol] => H+ [Golgi apparatus] Closed in the default model.

2423. MAR08084
   cGMP [cytosol] => cGMP [Golgi apparatus] Closed in the default model.

2424. MAR08086
   cAMP [cytosol] => cAMP [Golgi apparatus] Closed in the default model.

2425. MAR08146
   glucosylceramide pool [cytosol] => glucosylceramide pool [Golgi apparatus]
   Genes: CERT1 Closed in the default model.

2426. MAR08153
   gal-glcnac-gal-globoside [cytosol] => gal-glcnac-gal-globoside [Golgi apparatus] Closed in the default model.

2427. MAR08157
   sialyl(1,3)-sialyl(2,6)-galactosylgloboside [cytosol] => sialyl(1,3)-sialyl(2,6)-galactosylgloboside [Golgi apparatus] Closed in the default model.

2428. MAR08160
   sialyl(2,3)-sialyl(2,6)-galactosylgloboside [cytosol] => sialyl(2,3)-sialyl(2,6)-galactosylgloboside [Golgi apparatus] Closed in the default model.

2429. MAR08163
   disialylgalactosylgloboside [cytosol] <=> disialylgalactosylgloboside [Golgi apparatus]

2430. MAR08195
   beta-GalNAc-globoside [cytosol] => beta-GalNAc-globoside [Golgi apparatus] Closed in the default model.

2431. MAR08199
   alpha-GalNAc-globoside [cytosol] => alpha-GalNAc-globoside [Golgi apparatus] Closed in the default model.

2432. MAR08205
   D-galactosyl-N-acylsphingosine [cytosol] <=> D-galactosyl-N-acylsphingosine [Golgi apparatus]

2433. MAR08207
   sulfatide galactocerebroside [cytosol] <=> sulfatide galactocerebroside [Golgi apparatus]

2434. MAR08213
   digalactosylceramidesulfate [cytosol] => digalactosylceramidesulfate [Golgi apparatus] Closed in the default model.

2435. MAR08215
   digalactosylceramide [cytosol] => digalactosylceramide [Golgi apparatus] Closed in the default model.

2436. MAR08222
   fucosyl-galactosylgloboside [cytosol] => fucosyl-galactosylgloboside [Golgi apparatus] Closed in the default model.

2437. MAR08230
   9-O-acetylated-GD3 [cytosol] <=> 9-O-acetylated-GD3 [Golgi apparatus]

2438. MAR08232
   9-O-acetylated-GT3 [cytosol] <=> 9-O-acetylated-GT3 [Golgi apparatus]

2439. MAR08241
   SM pool [cytosol] => SM pool [Golgi apparatus] Closed in the default model.

2440. Vesicle Transport of Sphingomyelin from Golgi to Extracellular (MAR12084)
   SM pool [Golgi apparatus] => SM pool [extracellular] Closed in the default model.

2441. Endocytosis of Sphingomyelin (MAR12085)
   ATP [lysosome] + H2O [lysosome] + SM pool [extracellular] => ADP [lysosome] + H+ [lysosome] + Pi [lysosome] + SM pool [lysosome] Closed in the default model.

2442. MAR08252
   galgalgalthcrm heparan sulfate [cytosol] => galgalgalthcrm heparan sulfate [Golgi apparatus] Closed in the default model.

2443. MAR08265
   fucacgalfucgalacglcgalgluside heparan sulfate [cytosol] => fucacgalfucgalacglcgalgluside heparan sulfate [Golgi apparatus] Closed in the default model.

2444. MAR08269
   fucgalfucgalacglcgalgluside heparan sulfate [cytosol] => fucgalfucgalacglcgalgluside heparan sulfate [Golgi apparatus] Closed in the default model.

2445. MAR08272
   glycolipid [cytosol] => glycolipid [Golgi apparatus] Closed in the default model.

2446. MAR08282
   galfuc12gal14acglcgalgluside heparan sulfate [cytosol] => galfuc12gal14acglcgalgluside heparan sulfate [Golgi apparatus] Closed in the default model.

2447. MAR08289
   type III A glycolipid [cytosol] => type III A glycolipid [Golgi apparatus] Closed in the default model.

2448. MAR08296
   type IIIAb [cytosol] => type IIIAb [Golgi apparatus] Closed in the default model.

2449. MAR08299
   galfucgalacglcgal14acglcgalgluside heparan sulfate [cytosol] => galfucgalacglcgal14acglcgalgluside heparan sulfate [Golgi apparatus] Closed in the default model.

2450. Blood Group Intracellular Transport (MAR01340), EC 3.2.1.23
   galfucgalacglcgal14acglcgalgluside heparan sulfate [Golgi apparatus] => G00083 [cytosol] Closed in the default model.

2451. MAR09646
   G00083 [cytosol] => G00083 [extracellular] Closed in the default model.

2452. MAR08303
   galgalfucfucgalacglcgalacglcgal14acglcgalgluside heparan sulfate [cytosol] => galgalfucfucgalacglcgalacglcgal14acglcgalgluside heparan sulfate [Golgi apparatus] Closed in the default model.

2453. MAR08310
   fucfucfucgalacglc13galacglcgal14acglcgalgluside heparan sulfate [cytosol] <=> fucfucfucgalacglc13galacglcgal14acglcgalgluside heparan sulfate [Golgi apparatus]

2454. MAR08312
   fucfuc132galacglcgal14acglcgalgluside heparan sulfate [cytosol] => fucfuc132galacglcgal14acglcgalgluside heparan sulfate [Golgi apparatus] Closed in the default model.

2455. MAR08314
   fucfucfucgalacglcgal14acglcgalgluside heparan sulfate [cytosol] => fucfucfucgalacglcgal14acglcgalgluside heparan sulfate [Golgi apparatus] Closed in the default model.

2456. MAR08320
   IV3Neu5Ac,III4Fuc-Lc4Cer [cytosol] => IV3Neu5Ac,III4Fuc-Lc4Cer [Golgi apparatus] Closed in the default model.

2457. MAR08323
   lacto-N-fucopentaosyl-III-ceramide [cytosol] => lacto-N-fucopentaosyl-III-ceramide [Golgi apparatus] Closed in the default model.

2458. MAR08328
   3,8-LD1 [cytosol] => 3,8-LD1 [Golgi apparatus] Closed in the default model.

2459. MAR08335
   III3Fuc-nLc6Cer [cytosol] => III3Fuc-nLc6Cer [Golgi apparatus] Closed in the default model.

2460. MAR08338
   VI3NeuAc-nLc6Cer [cytosol] => VI3NeuAc-nLc6Cer [Golgi apparatus] Closed in the default model.

2461. MAR08793
   PAP [Golgi apparatus] => PAP [cytosol]

2462. MAR08834
   Pi [Golgi apparatus] => Pi [cytosol]

2463. MAR08874
   IV3NeuAc,III3Fuc-nLc4Cer [cytosol] => IV3NeuAc,III3Fuc-nLc4Cer [Golgi apparatus] Closed in the default model.

2464. MAR08880
   GD1beta [cytosol] => GD1beta [Golgi apparatus] Closed in the default model.

2465. MAR08882
   GD1c [cytosol] <=> GD1c [Golgi apparatus]

2466. MAR08895
   GP1calpha [cytosol] => GP1calpha [Golgi apparatus] Closed in the default model.

2467. MAR08897
   GP1c [cytosol] => GP1c [Golgi apparatus] Closed in the default model.

2468. MAR08900
   GQ1balpha [cytosol] <=> GQ1balpha [Golgi apparatus]

2469. MAR08902
   GQ1b [cytosol] => GQ1b [Golgi apparatus] Closed in the default model.

2470. MAR08904
   GT1a [cytosol] => GT1a [Golgi apparatus] Closed in the default model.

2471. MAR08920
   mannose [Golgi apparatus] => mannose [cytosol]

2472. MAR09665
   AMP [Golgi apparatus] => AMP [cytosol] Closed in the default model.

2473. MAR09666
   phosphatidate-LD-PC pool [Golgi apparatus] => phosphatidate-LD-PC pool [cytosol] Closed in the default model.

2474. phosphatidate-LD-PC pool transport(Cytosol to Mitochondria) (MAR10052)
   phosphatidate-LD-PC pool [cytosol] => phosphatidate-LD-PC pool [mitochondria] Closed in the default model.

2475. MAR09667
   n5m2masn [Golgi apparatus] <=> n5m2masn [cytosol]

2476. MAR09648
   n5m2masn [cytosol] <=> n5m2masn [extracellular]

2477. MAR09668
   glcnac-alpha-1,4-core 2 [Golgi apparatus] => glcnac-alpha-1,4-core 2 [cytosol] Closed in the default model.

2478. MAR09655
   glcnac-alpha-1,4-core 2 [cytosol] => glcnac-alpha-1,4-core 2 [extracellular] Closed in the default model.

2479. MAR09669
   core 5 [Golgi apparatus] => core 5 [cytosol] Closed in the default model.

2480. MAR09660
   core 5 [cytosol] => core 5 [extracellular] Closed in the default model.

2481. MAR09670
   core 7 [Golgi apparatus] => core 7 [cytosol] Closed in the default model.

2482. MAR09661
   core 7 [cytosol] => core 7 [extracellular] Closed in the default model.

2483. MAR09671
   core 8 [Golgi apparatus] => core 8 [cytosol] Closed in the default model.

2484. MAR09662
   core 8 [cytosol] => core 8 [extracellular] Closed in the default model.

2485. MAR07182
   G00032 [Golgi apparatus] => G00032 [extracellular]

2486. MAR07330
   G00022 [Golgi apparatus] => G00022 [extracellular]

2487. MAR07307
   (alpha-D-mannosyl)8-beta-D-mannosyl-diacetylchitobiosyl-L-asparagine (protein) [endoplasmic reticulum] => (alpha-D-mannosyl)8-beta-D-mannosyl-diacetylchitobiosyl-L-asparagine (protein) [Golgi apparatus] Closed in the default model.

2488. MAR01809
   5beta-cholestan-3alpha,7alpha,12alpha-triol [cytosol] <=> 5beta-cholestan-3alpha,7alpha,12alpha-triol [endoplasmic reticulum]

2489. MAR00730
   ceramide pool [cytosol] <=> ceramide pool [endoplasmic reticulum]
   Genes: VAPA or CERT1 or VAPB or CSNK1G2 or PPM1L or PRKD1
   Evidence: PMID 10856719

2490. MAR00768
   glucosylceramide pool [cytosol] => glucosylceramide pool [endoplasmic reticulum]
   Genes: CERT1
   Evidence: PMID 10856719 Closed in the default model.

2491. MAR00771
   SM pool [cytosol] => SM pool [endoplasmic reticulum] Closed in the default model.

2492. MAR00966
   5(S)-HETE [cytosol] => 5(S)-HETE [endoplasmic reticulum] Closed in the default model.

2493. MAR01143
   5-oxo-6-trans-LTB4 [cytosol] <=> 5-oxo-6-trans-LTB4 [endoplasmic reticulum]

2494. MAR01189
   5-oxo-(6E)-12-epi-LTB4 [cytosol] <=> 5-oxo-(6E)-12-epi-LTB4 [endoplasmic reticulum]

2495. MAR01240
   10,11-dihydro-20-trihydroxy-LTB4 [endoplasmic reticulum] => 10,11-dihydro-20-trihydroxy-LTB4 [cytosol] Closed in the default model.

2496. MAR01252
   20-CoA-20-oxo-LTB4 [cytosol] => 20-CoA-20-oxo-LTB4 [endoplasmic reticulum] Closed in the default model.

2497. MAR01269
   10,11-dihydro-LTB4-CoA [cytosol] => 10,11-dihydro-LTB4-CoA [endoplasmic reticulum] Closed in the default model.

2498. MAR01392, EC 1.14.99.1
   2 H+ [cytosol] + prostaglandin G1 [cytosol] => H2O [endoplasmic reticulum] + prostaglandin H1 [cytosol]
   Genes: PTGS2 or PTGS1 Closed in the default model.

2499. MAR01937
   pregnenolone [cytosol] <=> pregnenolone [endoplasmic reticulum]

2500. MAR01998
   cortisol [cytosol] <=> cortisol [endoplasmic reticulum]

2501. MAR02039
   estrone [cytosol] <=> estrone [endoplasmic reticulum]

2502. MAR02066
   estrone-2,3-quinone [cytosol] <=> estrone-2,3-quinone [endoplasmic reticulum]

2503. MAR02081
   estrone-3,4-quinone [cytosol] <=> estrone-3,4-quinone [endoplasmic reticulum]

2504. MAR02092
   17beta-estradiol-3,4-quinone [cytosol] <=> 17beta-estradiol-3,4-quinone [endoplasmic reticulum]

2505. MAR02103
   17beta-estradiol-2,3-quinone [cytosol] <=> 17beta-estradiol-2,3-quinone [endoplasmic reticulum]

2506. MAR02554
   leukotriene B5 [cytosol] <=> leukotriene B5 [endoplasmic reticulum]

2507. MAR03953
   6-phospho-D-gluconate [cytosol] => 6-phospho-D-gluconate [endoplasmic reticulum] Closed in the default model.

2508. MAR04846
   AMP [cytosol] + ATP [endoplasmic reticulum] <=> AMP [endoplasmic reticulum] + ATP [cytosol]
   Evidence: PMID 14598172, 18406340, 9759482

2509. MAR04856
   glucose-6-phosphate [cytosol] <=> glucose-6-phosphate [endoplasmic reticulum]
   Genes: GPI or SLC37A4
   Evidence: PMID 11879177, 12062448

2510. MAR04876
   ribose-5-phosphate [cytosol] <=> ribose-5-phosphate [endoplasmic reticulum]

2511. MAR04877
   ribulose-5-phosphate [cytosol] => ribulose-5-phosphate [endoplasmic reticulum]
   Evidence: PMID 16756494 Closed in the default model.

2512. MAR04878
   UDP-glucose [cytosol] => UDP-glucose [endoplasmic reticulum]
   Evidence: PMID 7050120 Closed in the default model.

2513. MAR04883
   H2O [cytosol] => H2O [endoplasmic reticulum]
   Evidence: PMID 3888072, 4684694 Closed in the default model.

2514. MAR04894
   O2 [cytosol] <=> O2 [endoplasmic reticulum]

2515. MAR04906
   ADP [endoplasmic reticulum] + ATP [cytosol] => ADP [cytosol] + ATP [endoplasmic reticulum]
   Genes: NME1-NME2 or NME3 or NME4 or NME5 or NME7 or AK9 or NME6 or NME1 or NME2
   Evidence: PMID 1459, 18406340, 8132483, 14598172

2516. MAR04913
   CoA [cytosol] <=> CoA [endoplasmic reticulum]
   Evidence: PMID 14598172

2517. MAR04917
   CO2 [cytosol] <=> CO2 [endoplasmic reticulum]
   Evidence: PMID 3888072, 911815

2518. MAR04941
   CMP [cytosol] <=> CMP [endoplasmic reticulum]
   Evidence: PMID 7325681

2519. MAR05012
   N-acetyl-D-mannosamine [endoplasmic reticulum] => N-acetyl-D-mannosamine [extracellular]

2520. MAR05205
   apoA1 [cytosol] => apoA1 [endoplasmic reticulum]
   Evidence: PMID 12006608 Closed in the default model.

2521. MAR05245
   VLDL [endoplasmic reticulum] => VLDL [extracellular] Closed in the default model.

2522. MAR00006, EC 3.1.1.34, 3.1.1.23
   VLDL => 10385 TAG-VLDL pool + VLDL remnant  (extracellular)
   Genes: MGLL or ABHD12 or SDC1 or HSPG2 or ABHD6 or LPL or GPIHBP1 Closed in the default model.

2523. MAR00007, EC 3.1.1.34
   H2O + TAG-VLDL pool => 1,2-diacylglycerol-VLDL pool + fatty acid-VLDL pool  (extracellular)
   Genes: LPL Closed in the default model.

2524. MAR00008, EC 3.1.1.34
   1,2-diacylglycerol-VLDL pool + H2O => 1-acylglycerol-VLDL pool + fatty acid-VLDL pool  (extracellular)
   Genes: LPL Closed in the default model.

2525. MAR00009
   1-acylglycerol-VLDL pool [extracellular] => 1-acylglycerol-VLDL pool [cytosol] Closed in the default model.

2526. Triacylglycerol Transport (MAR01728), EC 3.1.6.2
   TAG-VLDL pool [extracellular] => TAG-VLDL pool [cytosol] Closed in the default model.

2527. Export of Triglyceride (MAR07441)
   TAG-VLDL pool [cytosol] => TAG-VLDL pool [extracellular] Closed in the default model.

2528. TAG-VLDL pool transport (Cytosol to Endoplasmic reticulum) (MAR10041)
   TAG-VLDL pool [cytosol] => TAG-VLDL pool [endoplasmic reticulum] Closed in the default model.

2529. MAR05241
   VLDL remnant [extracellular] => VLDL remnant [lysosome]
   Genes: LDLR

2530. MAR05342
   H+ [cytosol] + Pi [cytosol] => H+ [endoplasmic reticulum] + Pi [endoplasmic reticulum]
   Genes: SLC17A7 or SLC17A3
   Evidence: PMID 8691743 Closed in the default model.

2531. MAR05347
   PPi [cytosol] => PPi [endoplasmic reticulum]
   Evidence: PMID 3031070, 6253473 Closed in the default model.

2532. MAR05354
   CDP-choline [cytosol] => CDP-choline [endoplasmic reticulum] Closed in the default model.

2533. MAR06386
   glucose-6-phosphate [cytosol] + Pi [endoplasmic reticulum] => glucose-6-phosphate [endoplasmic reticulum] + Pi [cytosol]
   Genes: SLC37A4
   Evidence: PMID 12811562

2534. MAR06387
   Na+ [cytosol] + Pi [cytosol] => Na+ [endoplasmic reticulum] + Pi [endoplasmic reticulum]
   Evidence: PMID 17466261 Closed in the default model.

2535. MAR06388
   Pi [endoplasmic reticulum] + PPi [cytosol] => Pi [cytosol] + PPi [endoplasmic reticulum]
   Evidence: PMID 8691743 Closed in the default model.

2536. MAR06425
   alpha-tocotrienol [cytosol] => alpha-tocotrienol [endoplasmic reticulum] Closed in the default model.

2537. MAR06430
   13-carboxy-alpha-tocotrienol [endoplasmic reticulum] => 13-carboxy-alpha-tocotrienol [cytosol] Closed in the default model.

2538. MAR06431
   13-carboxy-alpha-tocotrienol [cytosol] => 13-carboxy-alpha-tocotrienol [mitochondria]

2539. MAR06445
   13-carboxy-gamma-tocotrienol [endoplasmic reticulum] => 13-carboxy-gamma-tocotrienol [cytosol] Closed in the default model.

2540. MAR06446
   13-carboxy-gamma-tocotrienol [cytosol] => 13-carboxy-gamma-tocotrienol [mitochondria] Closed in the default model.

2541. MAR06463
   gamma-tocopherol [cytosol] => gamma-tocopherol [endoplasmic reticulum] Closed in the default model.

2542. MAR06468
   13-carboxy-gamma-tocopherol [cytosol] => 13-carboxy-gamma-tocopherol [endoplasmic reticulum] Closed in the default model.

2543. MAR06475
   alpha-tocopherol [cytosol] => alpha-tocopherol [endoplasmic reticulum] Closed in the default model.

2544. MAR06480
   13-carboxy-alpha-tocopherol [endoplasmic reticulum] => 13-carboxy-alpha-tocopherol [cytosol] Closed in the default model.

2545. MAR06481
   13-carboxy-alpha-tocopherol [cytosol] => 13-carboxy-alpha-tocopherol [mitochondria]

2546. MAR07257
   dolichyl-phosphate [endoplasmic reticulum] => dolichyl-phosphate [cytosol]

2547. MAR07262
   dolichol [cytosol] => dolichol [endoplasmic reticulum] Closed in the default model.

2548. MAR07272
   dolichyl-phosphate-D-mannose [cytosol] => dolichyl-phosphate-D-mannose [endoplasmic reticulum]

2549. MAR07273
   G00006 [cytosol] => G00006 [endoplasmic reticulum]

2550. MAR07766
   SAM [cytosol] => SAM [endoplasmic reticulum] Closed in the default model.

2551. MAR07768
   SAH [cytosol] => SAH [endoplasmic reticulum] Closed in the default model.

2552. MAR07772
   NAD+ [endoplasmic reticulum] => NAD+ [cytosol] Closed in the default model.

2553. MAR07776
   NADH [cytosol] => NADH [endoplasmic reticulum] Closed in the default model.

2554. MAR07778
   NADP+ [endoplasmic reticulum] => NADP+ [cytosol]

2555. MAR07780
   NADPH [cytosol] => NADPH [endoplasmic reticulum]

2556. MAR07789
   FADH2 [cytosol] => FADH2 [endoplasmic reticulum]

2557. MAR07791
   FAD [endoplasmic reticulum] => FAD [cytosol]

2558. MAR07929
   11-deoxycortisol [cytosol] <=> 11-deoxycortisol [endoplasmic reticulum]

2559. MAR07933
   11-deoxycorticosterone [cytosol] => 11-deoxycorticosterone [endoplasmic reticulum] Closed in the default model.

2560. MAR07947
   pregnenolone sulfate [cytosol] <=> pregnenolone sulfate [endoplasmic reticulum]

2561. MAR07953
   dehydroepiandrosterone [cytosol] => dehydroepiandrosterone [endoplasmic reticulum] Closed in the default model.

2562. MAR07956
   testosterone [cytosol] <=> testosterone [endoplasmic reticulum]

2563. MAR07960
   6beta-hydroxytestosterone [cytosol] => 6beta-hydroxytestosterone [endoplasmic reticulum] Closed in the default model.

2564. MAR07963
   estrone-glucuronide [cytosol] => estrone-glucuronide [endoplasmic reticulum] Closed in the default model.

2565. MAR07966
   androsterone-glucuronide [cytosol] <=> androsterone-glucuronide [endoplasmic reticulum]

2566. MAR07969
   estradiol-17beta [cytosol] => estradiol-17beta [endoplasmic reticulum] Closed in the default model.

2567. MAR07981
   etiocholan-3alpha-ol-17-one 3-glucuronide [cytosol] <=> etiocholan-3alpha-ol-17-one 3-glucuronide [endoplasmic reticulum]

2568. MAR07983
   estriol [cytosol] <=> estriol [endoplasmic reticulum]

2569. MAR07985
   16-glucuronide-estriol [cytosol] <=> 16-glucuronide-estriol [endoplasmic reticulum]

2570. MAR07988
   5-alpha-dihydrotestosterone [cytosol] => 5-alpha-dihydrotestosterone [endoplasmic reticulum] Closed in the default model.

2571. MAR07989
   5alpha-dihydrotestosterone-glucuronide [cytosol] <=> 5alpha-dihydrotestosterone-glucuronide [endoplasmic reticulum]

2572. MAR08030
   N6,N6,N6-trimethyl-L-lysine [endoplasmic reticulum] => N6,N6,N6-trimethyl-L-lysine [cytosol]

2573. Transport of N6, N6, N6-Trimethyl-L-Lysine, Diffusion (MAR10405)
   N6,N6,N6-trimethyl-L-lysine [cytosol] <=> N6,N6,N6-trimethyl-L-lysine [extracellular]

2574. MAR08058
   ebastine [cytosol] => ebastine [endoplasmic reticulum] Closed in the default model.

2575. MAR08060
   hydroxylated-ebastine [cytosol] => hydroxylated-ebastine [endoplasmic reticulum] Closed in the default model.

2576. MAR08234
   sphingosine-1-phosphate [cytosol] <=> sphingosine-1-phosphate [endoplasmic reticulum]

2577. MAR08236
   sphingosine [cytosol] <=> sphingosine [endoplasmic reticulum]

2578. MAR08239
   sphinganine-1-phosphate [cytosol] <=> sphinganine-1-phosphate [endoplasmic reticulum]

2579. MAR08347
   L-gulono-1,4-lactone [cytosol] => L-gulono-1,4-lactone [endoplasmic reticulum] Closed in the default model.

2580. MAR08350
   D-glucurono-6,3-lactone [cytosol] => D-glucurono-6,3-lactone [endoplasmic reticulum] Closed in the default model.

2581. MAR08351
   L-gulonate [endoplasmic reticulum] => L-gulonate [cytosol]

2582. MAR08358
   acetaldehyde [cytosol] <=> acetaldehyde [endoplasmic reticulum]

2583. MAR08382
   glucosaminyl-acylphosphatidylinositol [cytosol] => glucosaminyl-acylphosphatidylinositol [endoplasmic reticulum]

2584. MAR08594
   androsterone [cytosol] <=> androsterone [endoplasmic reticulum]

2585. MAR08715
   retinoyl-glucuronide [endoplasmic reticulum] => retinoyl-glucuronide [cytosol]

2586. MAR08714
   retinoyl-glucuronide [cytosol] => retinoyl-glucuronide [extracellular]

2587. MAR08716
   13-cis-retinoate [cytosol] => 13-cis-retinoate [endoplasmic reticulum]

2588. MAR08719
   13-cis-retinoyl-glucuronide [endoplasmic reticulum] => 13-cis-retinoyl-glucuronide [cytosol] Closed in the default model.

2589. MAR08718
   13-cis-retinoyl-glucuronide [cytosol] => 13-cis-retinoyl-glucuronide [extracellular]

2590. MAR08851
   testosterone glucuronide [cytosol] <=> testosterone glucuronide [endoplasmic reticulum]

2591. MAR08855
   thromboxane A2 [cytosol] => thromboxane A2 [endoplasmic reticulum] Closed in the default model.

2592. MAR08906
   4-hydroxy-17beta-estradiol [cytosol] => 4-hydroxy-17beta-estradiol [endoplasmic reticulum] Closed in the default model.

2593. MAR08919
   mannose [endoplasmic reticulum] => mannose [cytosol]

2594. MAR09625
   1,2-diacylglycerol-LD-PE pool [endoplasmic reticulum] => 1,2-diacylglycerol-LD-PE pool [cytosol]

2595. MAR09627
   LacCer pool [endoplasmic reticulum] <=> LacCer pool [cytosol]

2596. MAR09640
   LacCer pool [cytosol] <=> LacCer pool [extracellular]

2597. MAR08202
   LacCer pool [cytosol] <=> LacCer pool [lysosome]

2598. MAR08145
   LacCer pool [cytosol] <=> LacCer pool [Golgi apparatus]

2599. MAR09628
   GSSG [endoplasmic reticulum] <=> GSSG [cytosol]

2600. Oxidized Glutathione Irreversible Active Transport (Rbc) (MAR11312)
   ATP [cytosol] + GSSG [cytosol] + H2O [cytosol] => ADP [cytosol] + GSSG [extracellular] + H+ [cytosol] + Pi [cytosol]
   Evidence: PMID 21749716

2601. MAR09629
   gpi_sig [endoplasmic reticulum] <=> gpi_sig [cytosol]

2602. MAR09635
   gpi_sig [cytosol] <=> gpi_sig [extracellular]

2603. MAR09630
   m3gacpail_prot heparan sulfate [endoplasmic reticulum] => m3gacpail_prot heparan sulfate [cytosol] Closed in the default model.

2604. MAR09658
   m3gacpail_prot heparan sulfate [cytosol] => m3gacpail_prot heparan sulfate [extracellular] Closed in the default model.

2605. MAR09631
   mem2emgacpail_prot heparan sulfate [endoplasmic reticulum] => mem2emgacpail_prot heparan sulfate [cytosol] Closed in the default model.

2606. MAR09663
   mem2emgacpail_prot heparan sulfate [cytosol] => mem2emgacpail_prot heparan sulfate [extracellular] Closed in the default model.

2607. MAR09632
   dem2emgacpail_prot heparan sulfate [endoplasmic reticulum] <=> dem2emgacpail_prot heparan sulfate [cytosol]

2608. MAR09654
   dem2emgacpail_prot heparan sulfate [cytosol] <=> dem2emgacpail_prot heparan sulfate [extracellular]

2609. MAR09633
   dgpi_prot heparan sulfate [endoplasmic reticulum] <=> dgpi_prot heparan sulfate [cytosol]

2610. MAR09653
   dgpi_prot heparan sulfate [cytosol] <=> dgpi_prot heparan sulfate [extracellular]

2611. MAR09634
   ethanolamine-phosphate [endoplasmic reticulum] <=> ethanolamine-phosphate [cytosol]

2612. Transport of Ethanolamine Phosphate (MAR09827)
   ethanolamine-phosphate [extracellular] <=> ethanolamine-phosphate [cytosol]

2613. MAR09716
   deoxycholoyl-CoA [endoplasmic reticulum] => deoxycholoyl-CoA [cytosol] Closed in the default model.

2614. MAR09724
   phosphatidate-LD-PC pool [endoplasmic reticulum] => phosphatidate-LD-PC pool [cytosol] Closed in the default model.

2615. MAR09732
   glycophosphatidylinositol-(GPI)-anchored-protein-precursor [endoplasmic reticulum] <=> glycophosphatidylinositol-(GPI)-anchored-protein-precursor [cytosol]

2616. MAR09731
   glycophosphatidylinositol-(GPI)-anchored-protein-precursor [cytosol] <=> glycophosphatidylinositol-(GPI)-anchored-protein-precursor [extracellular]

2617. 10-Formyltetrahydrofolate Mitochondrial Transport via Diffusion (MAR00038)
   10-formyl-THF [cytosol] => 10-formyl-THF [mitochondria]
   Evidence: PMID 11375437 Closed in the default model.

2618. 5-Hydroxy-L-Tryptophan Secretion via Secretory Vesicle (ATP Driven) (MAR00052), EC 1.13.11.52
   5-hydroxy-L-tryptophan [cytosol] + ATP [cytosol] + H2O [cytosol] => 5-hydroxy-L-tryptophan [extracellular] + ADP [cytosol] + H+ [cytosol] + Pi [cytosol]
   Genes: SLC18A1 or SLC18A2
   Evidence: PMID 12827358, 15383652 Closed in the default model.

2619. Cholesterol Precursor Intracellular Transport (MAR00054)
   provitamin D3 [endoplasmic reticulum] <=> provitamin D3 [cytosol]

2620. Transport of Cholesta-5, 7-Dien-3Beta-Ol, Active Transport (MAR09988), EC 3.1.1.4
   ATP [cytosol] + H2O [cytosol] + provitamin D3 [cytosol] => ADP [cytosol] + H+ [cytosol] + Pi [cytosol] + provitamin D3 [extracellular] Closed in the default model.

2621. Transport of Cholesta-5, 7-Dien-3Beta-Ol, Diffusion (MAR09989), EC 3.1.1.4
   provitamin D3 [cytosol] <=> provitamin D3 [extracellular]

2622. Acetyl Coenzyme A Transport (MAR00057)
   acetyl-CoA [cytosol] <=> acetyl-CoA [endoplasmic reticulum]
   Genes: SLC33A1

2623. Fatty Acid Intracellular Transport (MAR00063)
   (7Z,10Z,13Z,16Z)-docosatetraenoyl-CoA [cytosol] <=> (7Z,10Z,13Z,16Z)-docosatetraenoyl-CoA [peroxisome]

2624. Adrenaline Secretion via Secretory Vesicle (ATP Driven) (MAR00065)
   adrenaline [cytosol] + ATP [cytosol] + H2O [cytosol] => ADP [cytosol] + adrenaline [extracellular] + H+ [cytosol] + Pi [cytosol]
   Genes: SLC18A1 or SLC18A2
   Evidence: PMID 12827358, 15383652 Closed in the default model.